SRR9219986.asm1 (Gibbons-Lab/2021_microbiome_course_data): Starch and sucrose metabolism
Organism: an organism or community that the file does not name
14 reactions and 15 genes.
The model file names no subsystems; reactions are grouped by the subsystem or pathway that their identifiers have in BiGG, VMH, KEGG or MetaCyc, so a group may be only a fragment of its pathway.

1. 6PHBG_2
   Cellobiose 6 phosphate C12H21O14P + H2O => D-Glucose 6-phosphate + D-Glucose + 2 H+  (cytosol)
   Genes: k141_172_120 or k141_37_27

2. Beta-fructofuranosidase (FFSD1r)
   H2O + Alpha,alpha'-Trehalose 6-phosphate <=> D-Fructose + D-Glucose 6-phosphate  (cytosol)
   Genes: k141_133_19
   MetaNetX MNXR99591

3. Maltose 6  phosphate glucosidase (MAL6PG), EC 3.2.1.122
   H2O + Maltose 6'-phosphate <=> D-Glucose 6-phosphate + D-Glucose  (cytosol)
   Genes: k141_133_19 or k141_37_27
   Rhea 20421, 20422; KEGG R00838, R06115; MetaNetX MNXR101336

4. Beta-glucosidase (BGLA), EC 3.2.1.21, 3.2.1.74
   Cellobiose + H2O <=> 2 D-Glucose  (cytosol)
   Genes: k141_103_7 or k141_57_60
   KEGG R00306, R06104; MetaNetX MNXR96241

5. Glycogen synthase  ADPGlc   4 units (GLCS3_1)
   4 ADPglucose => 4 ADP + Glycogen 4 units linear glucan + 4 H+  (cytosol)
   Genes: k141_147_91

6. 1 4 alpha glucan branching enzyme  glyg4n   bglyg4n (GLBRAN3)
   Glycogen 4 units linear glucan => Branching glycogen 4 units  (cytosol)
   Genes: k141_147_94

7. Glycogen phosphorylase  4 units (GLCP4)
   Branching glycogen 4 units + 4 Phosphate => 4 D-Glucose 1-phosphate  (cytosol)
   Genes: k141_147_90

8. Glycogen debranching enzyme  bglyg4n   glyg4n (GLDBRAN3)
   Branching glycogen 4 units => Glycogen 4 units linear glucan  (cytosol)
   Genes: k141_147_93

9. Glycogen phosphorylase  4 units (GLCP3)
   Glycogen 4 units linear glucan + 4 Phosphate => 4 D-Glucose 1-phosphate  (cytosol)
   Genes: k141_147_90

10. Isoamylase (ISOAML)
   Branching glycogen 4 units + H2O => Maltotetraose  (cytosol)
   Genes: k141_147_93

11. Alpha glucosidase (MALT), EC 3.2.1.20
   H2O + Maltose => 2 D-Glucose  (cytosol)
   Genes: k141_143_36 or k141_55_108 or k141_77_7
   KEGG R00028; MetaNetX MNXR101350

12. Maltose phosphorylase (MPL), EC 2.4.1.8
   Maltose + Phosphate => Beta D Glucose 1 phosphate + D-Glucose  (cytosol)
   Genes: k141_27_72
   Rhea 21116, 21117; KEGG R01555, R06040; MetaNetX MNXR101717

13. PGMT_2
   Beta D Glucose 1 phosphate => D-Glucose 6-phosphate  (cytosol)
   Genes: k141_27_73

14. MNXR86162 (PEPA)
   Maltose + Phosphate => H2O + Maltose 6'-phosphate  (cytosol)
   Genes: k141_165_156